A KEGG organism pathway
Organism: Candidatus Bathyarchaeota archaeon BA1 (Prokaryotes > Archaea > Bathyarchaeota > unclassified Bathyarchaeota)
Derived from the reference map by orthology, which does not show that the pathway is active here.
Only part of this genome's gene assignments is listed here.

Reaction sequence 1
(1) D-Fructose 6-phosphate <=> D-Mannose 6-phosphate. D-Mannose 6-phosphate <=> D-Fructose 6-phosphate (R00772, EC 5.3.1.8). Catalysed by glucose/mannose-6-phosphate isomerase: AOA65_0358.
(2) D-Mannose 6-phosphate <=> D-Mannose 1-phosphate (R01818, EC 5.4.2.8). Catalysed by phosphomannomutase / phosphoglucomutase: glmM_1 (AOA65_1946).
(3) D-Mannose 1-phosphate <=> GDP-mannose. GTP + D-Mannose 1-phosphate <=> Diphosphate + GDP-mannose (R00885, EC 2.7.7.13). Catalysed by mannose-1-phosphate guanylyltransferase: glmU_1 (AOA65_0188), glmU_4 (AOA65_1944).

Reaction sequence 2 (genes listed for only part of it)
(1) D-Fructose 6-phosphate => D-Glucosamine 6-phosphate. L-Glutamine + D-Fructose 6-phosphate <=> L-Glutamate + D-Glucosamine 6-phosphate (R00768, EC 2.6.1.16). Catalysed by glutamine---fructose-6-phosphate transaminase (isomerizing): glmS_2 (AOA65_2411).
(2) D-Glucosamine 6-phosphate <=> alpha-D-Glucosamine 1-phosphate. Reaction R02060.
(3) alpha-D-Glucosamine 1-phosphate => N-Acetyl-alpha-D-glucosamine 1-phosphate. Acetyl-CoA + alpha-D-Glucosamine 1-phosphate <=> CoA + N-Acetyl-alpha-D-glucosamine 1-phosphate (R05332, EC 2.3.1.157). Catalysed by UDP-N-acetylglucosamine diphosphorylase / glucose-1-phosphate thymidylyltransferase / UDP-N-acetylgalactosamine diphosphorylase / glucosamine-1-phosphate N-acetyltransferase / galactosamine-1-phosphate N-acetyltransferase: glmU_2 (AOA65_1819).
(4) N-Acetyl-alpha-D-glucosamine 1-phosphate => UDP-N-acetyl-alpha-D-glucosamine. UTP + N-Acetyl-alpha-D-glucosamine 1-phosphate <=> Diphosphate + UDP-N-acetyl-alpha-D-glucosamine (R00416, EC 2.7.7.23). Catalysed by UDP-N-acetylglucosamine diphosphorylase / glucose-1-phosphate thymidylyltransferase / UDP-N-acetylgalactosamine diphosphorylase / glucosamine-1-phosphate N-acetyltransferase / galactosamine-1-phosphate N-acetyltransferase: glmU_2.

Reaction sequence 3 (genes listed for only part of it)
(1) D-Fructose 6-phosphate => D-Glucosamine 6-phosphate. Reaction R00768 (glmS_2), as in step 1 of reaction sequence 2.
(2) D-Glucosamine 6-phosphate <=> D-Galactosamine 6-phosphate. Reaction R12220.
(3) D-Galactosamine 6-phosphate <=> alpha-D-Galactosamine 1-phosphate. Reaction R12221.
(4) alpha-D-Galactosamine 1-phosphate => N-Acetyl-alpha-D-galactosamine 1-phosphate. Acetyl-CoA + alpha-D-Galactosamine 1-phosphate <=> CoA + N-Acetyl-alpha-D-galactosamine 1-phosphate (R12242, EC 2.3.1.276). Catalysed by UDP-N-acetylglucosamine diphosphorylase / glucose-1-phosphate thymidylyltransferase / UDP-N-acetylgalactosamine diphosphorylase / glucosamine-1-phosphate N-acetyltransferase / galactosamine-1-phosphate N-acetyltransferase: glmU_2.
(5) N-Acetyl-alpha-D-galactosamine 1-phosphate <=> UDP-N-acetyl-D-galactosamine. UTP + N-Acetyl-alpha-D-galactosamine 1-phosphate <=> Diphosphate + UDP-N-acetyl-D-galactosamine (R10183, EC 2.7.7.83). Catalysed by UDP-N-acetylglucosamine diphosphorylase / glucose-1-phosphate thymidylyltransferase / UDP-N-acetylgalactosamine diphosphorylase / glucosamine-1-phosphate N-acetyltransferase / galactosamine-1-phosphate N-acetyltransferase: glmU_2.

Further reactions
- alpha-D-Glucose 6-phosphate <=> D-Glucose 1-phosphate. D-Glucose 1-phosphate <=> alpha-D-Glucose 6-phosphate (R00959, EC 5.4.2.2). Catalysed by phosphomannomutase / phosphoglucomutase: glmM_1.
- UDP-glucuronate => UDP-D-xylose. UDP-glucuronate <=> UDP-D-xylose + CO2 (R01384, EC 4.1.1.35). Catalysed by UDP-glucuronate decarboxylase: AOA65_0268.
- UDP-glucose <=> UDP-alpha-D-galactose (R00291, EC 5.1.3.2). Catalysed by UDP-glucose 4-epimerase: AOA65_2040.
- UDP-N-acetyl-alpha-D-glucosamine <=> UDP-N-acetyl-D-mannosamine (R00420, EC 5.1.3.14). Catalysed by UDP-N-acetylglucosamine 2-epimerase (non-hydrolysing): wecB (AOA65_0126).
- N-Acetyl-D-glucosamine 6-phosphate => D-Glucosamine 6-phosphate. N-Acetyl-D-glucosamine 6-phosphate + H2O <=> D-Glucosamine 6-phosphate + Acetate (R02059, EC 3.5.1.25). Catalysed by N-acetylglucosamine-6-phosphate deacetylase: AOA65_2200.
- alpha-D-Glucose 6-phosphate <=> beta-D-Fructose 6-phosphate (R02740, EC 5.3.1.9). Catalysed by glucose/mannose-6-phosphate isomerase: AOA65_0358.
- alpha-D-Glucose 6-phosphate <=> D-Fructose 6-phosphate (R13199, EC 5.3.1.9). Catalysed by glucose/mannose-6-phosphate isomerase: AOA65_0358.
- D-Glucose 1-phosphate => dTDP-glucose. dTTP + D-Glucose 1-phosphate <=> Diphosphate + dTDP-glucose (R02328, EC 2.7.7.24). Catalysed by UDP-N-acetylglucosamine diphosphorylase / glucose-1-phosphate thymidylyltransferase / UDP-N-acetylgalactosamine diphosphorylase / glucosamine-1-phosphate N-acetyltransferase / galactosamine-1-phosphate N-acetyltransferase: glmU_2.

This pathway is Amino sugar and nucleotide sugar metabolism - Candidatus Bathyarchaeota archaeon BA1.
KEGG pathway barc00520
Class: Metabolism > Glycan biosynthesis and metabolism

Modules complete in this genome
- GDP-Man biosynthesis, Fru-6P => GDP-Man (M01000)
